One subsystem of Brevundimonas-naejangsanensis (paromita98/RECONSTRUCTION-OF-GENOME-SCALE-METABOLIC-MODEL), a genome-scale metabolic model of Brevundimonas naejangsanensis: 4 reactions and 1 gene.

1. L-Leucine:2-oxoglutarate aminotransferase, EC 2.6.1.42
   2-Oxoglutarate + L-Leucine <-> L-Glutamate + 4MOP  (cytosol)
   Genes: NZ_CP032707_1_335719_334853
   KEGG R01090; MetaNetX MNXR96229

2. L-Valine:2-oxoglutarate aminotransferase, EC 2.6.1.42
   2-Oxoglutarate + L-Valine <-> L-Glutamate + 3-Methyl-2-oxobutanoate  (cytosol)
   Genes: NZ_CP032707_1_335719_334853
   KEGG R01214; MetaNetX MNXR96230

3. L-Isoleucine:2-oxoglutarate aminotransferase, EC 2.6.1.42
   2-Oxoglutarate + L-Isoleucine <-> L-Glutamate + 3MOP  (cytosol)
   Genes: NZ_CP032707_1_335719_334853
   KEGG R02199; MetaNetX MNXR96228

4. 2-oxobutanoate:ferredoxin 2-oxidoreductase (CoA-propionylating), EC 1.2.7.1, 1.2.7.2
   CoA + 2-Oxobutyrate + 2 Oxidizedferredoxin -> H+ + CO2 + Propionyl-CoA + 2 Reducedferredoxin  (cytosol)

Subsystem: PWY-8184